ROS detoxification in Escherichia coli EC4437
Subsystem of AGORA2 Escherichia coli EC4437, a genome-scale metabolic model of Escherichia coli EC4437, version 2.01. It holds 3 reactions and 12 genes.

- 2 proton + 2 superoxide => Hydrogen peroxide + O2 in the cytosol. Superoxide Dismutase (EC 1.15.1.1), encoded by ECEC4437_RS02040 or (WP_000007283.1 or ECEC4437_RS14220) or (ECEC4437_RS14265 or ECEC4437_RS19015) or WP_001297064.1 or WP_001296937.1.
- Hydrogen peroxide + Reduced thioredoxin => 2 Water + Oxidized thioredoxin in the cytosol. hydrogen peroxide reductase (thioredoxin) (EC 1.11.1.7), encoded by ECEC4437_RS02665.
- 2 Hydrogen peroxide => 2 Water + O2 in the cytosol. Hydrogen-Peroxide:Hydrogen-Peroxide Oxidoreductase Ec:1.11.1.6, encoded by (ECEC4437_RS01845 or ECEC4437_RS13840 or ECEC4437_RS18520 or WP_000488340.1) or (ECEC4437_RS13840 or ECEC4437_RS01845 or ECEC4437_RS18520 or WP_000488340.1).

Genes: ECEC4437_RS02040, WP_000007283.1, ECEC4437_RS14220, ECEC4437_RS14265, ECEC4437_RS19015, WP_001297064.1, WP_001296937.1, ECEC4437_RS02665, ECEC4437_RS01845, ECEC4437_RS13840, ECEC4437_RS18520, WP_000488340.1